Pathway: Acarbose and validamycin biosynthesis - Corynebacterium pseudotuberculosis 258
KEGG pathway coe00525
Organism: Corynebacterium pseudotuberculosis 258 (Prokaryotes > Bacteria > Actinomycetota > Corynebacterium)
Genes are placed on KEGG's reference pathway by orthology. The organism may not use every step.
Class: Metabolism > Biosynthesis of other secondary metabolites

Reactions:
D-Glucose 1-phosphate => dTDP-glucose. dTTP + D-Glucose 1-phosphate <=> Diphosphate + dTDP-glucose (R02328, EC 2.7.7.24). Catalysed by glucose-1-phosphate thymidylyltransferase: rfbA (CP258_01260).
dTDP-glucose => dTDP-4-oxo-6-deoxy-D-glucose. dTDP-glucose <=> dTDP-4-oxo-6-deoxy-D-glucose + H2O (R06513, EC 4.2.1.46). Catalysed by dTDP-glucose 4,6-dehydratase: rfbB (CP258_01270).
